L-lysine biosynthesis V in an organism or community that the file does not name
Subsystem of filtered-Reactions.tbl (DriesClose/Validation-PaRMMoSaHN), a genome-scale metabolic model of an organism or community that the file does not name. It holds 7 reactions and 5 genes.

- H+ + CoA + Homocitrate <-> H2O + 2-Oxoglutarate + Acetyl-CoA in the cytosol. acetyl-CoA:2-oxoglutarate C-acetyltransferase (thioester-hydrolysing, carboxymethyl forming) (EC 2.3.3.14, 4.1.3.21), no gene assigned. MetaNetX MNXR106445.
- 2-Oxoglutarate + L-2-Aminoadipate <-> L-Glutamate + 2-Oxoadipate in the cytosol. L-2-Aminoadipate:2-oxoglutarate aminotransferase (EC 2.6.1.39), encoded by EABAIN_00200 or EABAIN_10010. KEGG R01939; MetaNetX MNXR95160.
- NAD + Isocitrate -> CO2 + NADH + 2-Oxoglutarate in the cytosol. Isocitrate:NAD+ oxidoreductase (decarboxylating) (EC 1.1.1.87, 1.1.1.286), encoded by EABAIN_03355 or EABAIN_06450. KEGG R00709; MetaNetX MNXR100782.
- NAD + Homoisocitrate -> CO2 + NADH + 2-Oxoadipate in the cytosol. (1R,2S)-1-hydroxybutane-1,2,4-tricarboxylate:NAD+ oxidoreductase (decarboxylating) (EC 1.1.1.87, 1.1.1.286), encoded by EABAIN_03355 or EABAIN_06450. KEGG R01934; MetaNetX MNXR107239.
- Homoisocitrate <-> H2O + cis-Homoaconitate in the cytosol. Homoisocitrate hydro-lyase (EC 4.2.1.36), encoded by EABAIN_06455. KEGG R04371; MetaNetX MNXR100552.
- NAD + D-threo-Isocitric acid -> CO2 + NADH + 2-Oxoglutarate in the cytosol. Isocitrate:NAD+ oxidoreductase (decarboxylating) (EC 1.1.1.87, 1.1.1.286), encoded by EABAIN_03355 or EABAIN_06450.
- NAD + D-erythro-Isocitric acid -> CO2 + NADH + 2-Oxoglutarate in the cytosol. Isocitrate:NAD+ oxidoreductase (decarboxylating) (EC 1.1.1.87, 1.1.1.286), encoded by EABAIN_03355 or EABAIN_06450.

Genes: EABAIN_03355, EABAIN_06450, EABAIN_00200, EABAIN_10010, EABAIN_06455